One subsystem of 2702.168 (emmamglass/bacterialvaginosis_interactions), a genome-scale metabolic model of Gardnerella vaginalis: 3 reactions and 3 genes.
The model file names no subsystems; reactions are grouped by the subsystem or pathway that their identifiers have in BiGG, VMH, KEGG or MetaCyc, so a group may be only a fragment of its pathway.
Identifiers like vei:Veis_0353 are KEGG genes, often of other species, which seem to stand in for this genome's matching genes.

- Nitrobenzol + NADPH + H+ <-> Nitrosobenzene + H2O + NADP in the cytosol. nitrosobenzene:NADP+ oxidoreductase (EC 1.7.1.-), encoded by ag:AAK26512.
- NADPH + H+ + Nitrosobenzene <-> N-Hydroxyarylamine + NADP in the cytosol. hydroxylaminobenzene:NADP+ oxidoreductase (EC 1.7.1.-), encoded by ag:AAK26512.
- Benzamide + H2O -> NH3 + Benzoate in the cytosol. Acylamide aminohydrolase (EC 3.5.1.4), encoded by vei:Veis_0353 or lagg:B0E33_10030.

Genes: ag:AAK26512, vei:Veis_0353, lagg:B0E33_10030

Subsystem: Aminobenzoate degradation